One subsystem of Path2Models BMID000000142192, a genome-scale metabolic model of Shewanella baltica BA175: 25 reactions and 18 genes.
The model assigns no subsystems; reactions are grouped by the KEGG pathway of their KEGG reaction, so a group may be only a fragment of its pathway. Arrows are two-way because the pipeline did not curate directions.

reaction | equation | compartment | EC | gene rule | PMID
CDP-diacylglycerol:L-serine 3-phosphatidyltransferase | H(+) + CMP + 3-sn-phosphatidyl-L-serine <=> a CDP-diacylglycerol + L-serine | intracellular | 2.7.8.8 | Sbal175_2139 or Sbal175_3243 | -
CTP:phosphatidate cytidyltransferase | H(+) + diphosphate(3-) + a CDP-diacylglycerol <=> H(+) + a 1,2-diacylglycerol-3-phosphate + CTP(3-) | intracellular | 2.7.7.41 | Sbal175_2878 | -
acyl-CoA:1-acyl-sn-glycerol-3-phosphate 2-O-acyltransferase | a 1,2-diacylglycerol-3-phosphate + CoA <=> 1-acyl-sn-glycerol 3-phosphate + acyl-CoA | intracellular | 2.3.1.51 | Sbal175_3717 | -
acyl-CoA:sn-glycerol-3-phosphate 1-O-acyltransferase | CoA + 1-acyl-sn-glycerol 3-phosphate <=> acyl-CoA + sn-glycerol 3-phosphate(2-) | intracellular | 2.3.1.15 | Sbal175_2624 or Sbal175_3134 or Sbal175_4089 | -
sn-Glycero-3-phosphoethanolamine glycerophosphohydrolase | H2O + sn-glycero-3-phosphoethanolamine zwitterion <=> H(+) + ethanolamine + sn-glycerol 3-phosphate(2-) | intracellular | 3.1.4.2, 3.1.4.46 | Sbal175_0096 or Sbal175_3568 or Sbal175_3700 | -
L-1-phosphatidylethanolamine:L-serine phosphatidyltransferase | ethanolamine + 3-sn-phosphatidyl-L-serine <=> sn-glycero-3-phosphoethanolamine zwitterion + L-serine | intracellular | 2.7.8.29 | Sbal175_3697 | -
Phosphatidylethanolamine 2-acylhydrolase | H2O + sn-glycero-3-phosphoethanolamine zwitterion <=> H(+) + fatty acid anion + 1-acyl-sn-glycero-3-phosphoethanolamine | intracellular | 3.1.1.4 | Sbal175_0956 | -
Phosphatidylcholine 1-acylhydrolase | H(+) + 2-acylglycerophosphocholine + fatty acid anion <=> H(+) + a 1,2-diacyl-sn-glycero-3-phosphocholine + H2O | intracellular | 3.1.1.32 | Sbal175_0956 | -
Phosphatidylcholine 2-acylhydrolase | H(+) + fatty acid anion + 1-acylglycerophosphocholine <=> H(+) + a 1,2-diacyl-sn-glycero-3-phosphocholine + H2O | intracellular | 3.1.1.4 | Sbal175_0956 | -
Phosphatidylserine 1-acylhydrolase | H2O + 3-sn-phosphatidyl-L-serine <=> 2-acyl-sn-glycero-3-phosphoserine + fatty acid anion | intracellular | 3.1.1.32 | Sbal175_0956 | -
Phosphatidylethanolamine 1-acylhydrolase | H2O + sn-glycero-3-phosphoethanolamine zwitterion <=> H(+) + fatty acid anion + 2-acyl-sn-glycero-3-phosphoethanolamine | intracellular | 3.1.1.32 | Sbal175_0956 | -
1-Acyl-sn-glycero-3-phosphoethanolamine aldehydohydrolase | H2O + 1-acyl-sn-glycero-3-phosphoethanolamine <=> H(+) + sn-glycero-3-phosphoethanolamine zwitterion + fatty acid anion | intracellular | 3.1.1.5 | Sbal175_4283 | -
L-2-Lysophosphatidylethanolamine aldehydohydrolase | H2O + 2-acyl-sn-glycero-3-phosphoethanolamine <=> sn-glycero-3-phosphoethanolamine zwitterion + fatty acid anion | intracellular | 3.1.1.5 | Sbal175_4283 | -
R02744 | H2O + 2-acylglycerophosphocholine <=> H(+) + L-alpha-glycerophosphocholine + fatty acid anion | intracellular | 3.1.1.5 | Sbal175_4283 | -
1-Acyl-sn-glycero-3-phosphocholine acylhydrolase | H2O + 1-acylglycerophosphocholine <=> L-alpha-glycerophosphocholine + fatty acid anion | intracellular | 3.1.1.4, 3.1.1.5 | Sbal175_4283 | -
sn-Glycero-3-phosphocholine glycerophosphohydrolase | H2O + L-alpha-glycerophosphocholine <=> H(+) + sn-glycerol 3-phosphate(2-) + choline | intracellular | 3.1.4.2, 3.1.4.46 | Sbal175_0096 or Sbal175_3568 or Sbal175_3700 | -
sn-Glycerol-3-phosphate:NAD+ 2-oxidoreductase | H(+) + NADH(2-) + glycerone phosphate <=> sn-glycerol 3-phosphate(2-) + NAD(+) | intracellular | 1.1.1.261, 1.1.1.8, 1.1.1.94 | Sbal175_0050 | -
sn-Glycerol-3-phosphate:NADP+ 2-oxidoreductase | H(+) + NADPH + glycerone phosphate <=> NADP(+) + sn-glycerol 3-phosphate(2-) | intracellular | 1.1.1.261, 1.1.1.94 | Sbal175_0050 | -
sn-Glycerol-3-phosphate:(acceptor) 2-oxidoreductase | H(+) + sn-glycerol 3-phosphate(2-) + FAD <=> H(+) + FADH2 + glycerone phosphate | intracellular | 1.1.5.3, 1.1.99.5 | Sbal175_3403 | -
Phosphatidylglycerophosphate phosphohydrolase | H2O + 3-(3-sn-phosphatidyl)-sn-glycerol 1-phosphate <=> sn-glycerol 3-phosphate(2-) + phosphate | intracellular | 3.1.3.27 | Sbal175_1208 | -
CDP-diacylglycerol:sn-glycerol-3-phosphate 3-phosphatidyltransferase | H(+) + CMP + 3-(3-sn-phosphatidyl)-sn-glycerol 1-phosphate <=> a CDP-diacylglycerol + sn-glycerol 3-phosphate(2-) | intracellular | 2.7.8.5 | Sbal175_1768 | -
Phsophatidyl-L-serine carboxy-lyase | H(+) + 3-sn-phosphatidyl-L-serine <=> CO(2) + sn-glycero-3-phosphoethanolamine zwitterion | intracellular | 4.1.1.65 | Sbal175_3697 | -
ATP:1,2-diacylglycerol 3-phosphotransferase | H(+) + a 1,2-diacylglycerol-3-phosphate + ADP <=> ATP + 1,2-diacyl-sn-glycerol | intracellular | 2.7.1.107 | Sbal175_2502 | -
1,2-diacyl-sn-glycerol 3-phosphate phosphohydrolase | 1,2-diacyl-sn-glycerol + phosphate <=> a 1,2-diacylglycerol-3-phosphate + H2O | intracellular | 3.1.3.4, 3.1.3.81 | Sbal175_2502 | -
CTP:1,2-diacyl-sn-glycerol 3-phosphotransferase | H(+) + a 1,2-diacylglycerol-3-phosphate + CDP <=> 1,2-diacyl-sn-glycerol + CTP(3-) | intracellular | 2.7.1.174 | Sbal175_2502 | -

Genes: Sbal175_2139, Sbal175_3243, Sbal175_3717, Sbal175_2624, Sbal175_3134, Sbal175_4089, Sbal175_2502, Sbal175_0956, Sbal175_0096, Sbal175_3568, Sbal175_3700, Sbal175_0050, Sbal175_3403, Sbal175_1208, Sbal175_4283, Sbal175_2878, Sbal175_3697, Sbal175_1768

Subsystem: Glycerophospholipid metabolism